Cardiolipin Biosynthesis CL(8:0/11:0/18:0/a-25:0) (SMP0667717)

Organism: Rattus norvegicus
Category: Metabolite Pathway / Metabolic
Propagated by homology from SMP0226801

Description:
Cardiolipin (CL) is an important component of the inner mitochondrial membrane where it constitutes about 20% of the total lipid composition. It is essential for the optimal function of numerous enzymes that are involved in mitochondrial energy metabolism (Wikipedia). Cardiolipin biosynthesis occurs mainly in the mitochondria, but there also exists an alternative synthesis route for CDP-diacylglycerol that takes place in the endoplasmic reticulum. This second route may supplement this pathway. All membrane-localized enzymes are coloured dark green in the image. First, dihydroxyacetone phosphate (or glycerone phosphate) from glycolysis is used by the cytosolic enzyme glycerol-3-phosphate dehydrogenase [NAD(+)] to synthesize sn-glycerol 3-phosphate. Second, the mitochondrial outer membrane enzyme glycerol-3-phosphate acyltransferase esterifies an acyl-group to the sn-1 position of sn-glycerol 3-phosphate to form 1-acyl-sn-glycerol 3-phosphate (lysophosphatidic acid or LPA). Third, the enzyme 1-acyl-sn-glycerol-3-phosphate acyltransferase converts LPA into phosphatidic acid (PA or 1,2-diacyl-sn-glycerol 3-phosphate) by esterifying an acyl-group to the sn-2 position of the glycerol backbone. PA is then transferred to the inner mitochondrial membrane to continue cardiolipin synthesis. Fourth, magnesium-dependent phosphatidate cytidylyltransferase catalyzes the conversion of PA into CDP-diacylglycerol. Fifth, CDP-diacylglycerol--glycerol-3-phosphate 3-phosphatidyltransferase synthesizes phosphatidylglycerophosphate (PGP). Sixth, phosphatidylglycerophosphatase and protein-tyrosine phosphatase dephosphorylates PGP to form phosphatidylglycerol (PG). Last, cardiolipin synthase catalyzes the synthesis of cardiolipin by transferring a phosphatidyl group from a second CDP-diacylglycerol to PG. It requires a divalent metal cation cofactor.

References:
PMID 15057822, PMID 22673903, PMID 15489334, PMID 15632090